One subsystem of AGORA2 Bifidobacterium breve 689b, a genome-scale metabolic model of Bifidobacterium breve 689b, version 2.01: 10 reactions and 19 genes.

- 2 ATP + L-glutamine + H2O + Bicarbonate -> 2 ADP + Carbamoyl phosphate + L-glutamate + 2 H+ + phosphate in the cytosol. Carbamoyl-Phosphate Synthase (Glutamine-Hydrolysing) (EC 6.3.5.5), encoded by (B689B_RS03265 or B689B_RS04060) and B689B_RS03260.
- L-aspartate + Carbamoyl phosphate -> N-Carbamoyl-L-aspartate + H+ + phosphate in the cytosol. aspartate carbamoyltransferase (EC 2.1.3.2), encoded by B689B_RS04985 or B689B_RS04990.
- (S)-dihydroorotate + H2O <-> N-Carbamoyl-L-aspartate + H+ in the cytosol. Dihydroorotase (EC 3.5.2.3), encoded by B689B_RS04995.
- ATP + L-glutamine + H2O + UTP -> ADP + CTP + L-glutamate + 2 H+ + phosphate in the cytosol. CTP Synthase (Glutamine) (EC 6.3.4.2), encoded by B689B_RS04645.
- (S)-dihydroorotate + Ubiquinone-8 -> Orotate + Ubiquinol-8 in the cytosol. dihydoorotic acid dehydrogenase (quinone8) (EC 1.3.5.2), encoded by (B689B_RS05005 and B689B_RS05010) or (B689B_RS02375 or B689B_RS09080).
- Orotate + 5-Phospho-alpha-D-ribose 1-diphosphate -> Orotidine 5-phosphate + Diphosphate in the cytosol. Orotidine-5-phosphate pyrophosphate phosphoribosyltransferase (EC 2.4.2.10), encoded by B689B_RS05015.
- H+ + Orotidine 5-phosphate -> CO2 + UMP in the cytosol. Orotidine-5-Phosphate Decarboxylase (EC 4.1.1.23), encoded by B689B_RS05000 or B689B_RS03270.
- (S)-dihydroorotate + Menaquinone 8 -> Menaquinol 8 + Orotate in the cytosol. dihydroorotic acid (menaquinone-8) (EC 1.3.5.2), encoded by (B689B_RS05010 and B689B_RS05005) or (B689B_RS09080 or B689B_RS02375).
- ATP + Uridine -> ADP + H+ + UMP in the cytosol. Uridine Kinase (ATP:Uridine) (EC 2.7.1.213, 2.7.1.48), no gene assigned.
- alpha-D-Ribose 5-phosphate + uracil <-> H2O + Pseudouridine 5-phosphate in the cytosol. yUMP synthetase (EC 4.2.1.70), encoded by (B689B_RS08280 and B689B_RS08235) or (unknown gene and B689B_RS06685 and unknown genes and B689B_RS05265 and B689B_RS02555).

Genes: B689B_RS04985, B689B_RS04990, B689B_RS03265, B689B_RS04060, B689B_RS03260, B689B_RS04645, B689B_RS05005, B689B_RS05010, B689B_RS02375, B689B_RS09080, B689B_RS04995, B689B_RS05000, B689B_RS03270, B689B_RS05015, B689B_RS08280, B689B_RS08235, B689B_RS06685, B689B_RS05265, B689B_RS02555

Subsystem: Pyrimidine synthesis